Nicotinate and nicotinamide metabolism in Streptococcus mutans B04Sm5
Subsystem of 1225197.5 (emmamglass/PATHGENN), a genome-scale metabolic model of Streptococcus mutans B04Sm5. It holds 18 reactions and 19 genes.
The model file names no subsystems; reactions are grouped by the subsystem or pathway that their identifiers have in BiGG, VMH, KEGG or MetaCyc, so a group may be only a fragment of its pathway.
The model names genes by KEGG entries, such as rop:ROP_27470. These are probably homologs, not this organism's own genes.

1. Rxnbwi-19.X, EC 2.7.1.23
   ATP + NAD <=> NADP + ADP + H+  (cytosol)
   Genes: smu:SMU_1045c

2. 2,6-dihydroxypseudooxynicotinehydrolase, EC 3.7.1.-, 3.7.1.19
   2,6-Dihydroxypseudooxynicotine + H2O <=> 4-Methylaminobutyrate + 2,6-Dihydroxypyridine + H+  (cytosol)
   Genes: rop:ROP_27470

3. Maleamate Amidohydrolase, EC 3.5.1.107
   Maleate + NH3 <=> Maleamate + H2O  (cytosol)
   Genes: mpal:BO218_11365

4. NAD diphosphatase, EC 3.6.1.22, 3.6.1.9
   H2O + NAD => AMP + 2 H+ + Nicotinamide ribonucleotide  (cytosol)
   Genes: smut:SMUGS5_03775

5. Atp:Nicotinamide-Nucleotide Adenylyltransferase, Nucleus, EC 2.7.7.1, 2.7.7.18
   Nicotinamide ribonucleotide + ATP <=> NAD + PPi  (cytosol)
   Genes: tbv:H9L17_07660 or mul:MUL_3692 or obj:EIO64_03080 or smu:SMU_1799 or smf:Smon_0517

6. Nicotinamide ribonucleotide phosphohydrolase, EC 3.1.3.5
   H2O + Nicotinamide ribonucleotide <=> N-Ribosylnicotinamide + Phosphate  (cytosol)
   Genes: llm:llmg_0192 or bih:BIP78_1623 or paee:R70331_06225

7. N-Ribosylnicotinamide:orthophosphate ribosyltransferase, EC 2.4.2.1
   Phosphate + N-Ribosylnicotinamide <=> Nicotinamide + H+ + Ribose 1-phosphate  (cytosol)
   Genes: smc:SmuNN2025_0824 or smu:SMU_1227

8. Nicotinamidase, EC 3.5.1.19, 3.5.1.4
   H2O + Nicotinamide <=> NH3 + Niacin  (cytosol)
   Genes: tep:TepRe1_1603

9. Nicotinate D-ribonucleoside:orthophosphate ribosyltransferase, EC 2.4.2.1
   Nicotinate D-ribonucleoside + Phosphate <=> H+ + Niacin + Ribose 1-phosphate  (cytosol)
   Genes: smc:SmuNN2025_0824 or smu:SMU_1227

10. Nicotinate Phosphoribosyltransferase, EC 2.4.2.11
   PPi + Nicotinate ribonucleotide <=> PRPP + Niacin  (cytosol)
   Genes: smc:SmuNN2025_1504 or aaxa:NCTC10138_01451

11. ATP:N-ribosylnicotinamide 5'-phosphotransferase, EC 2.7.1.22
   ATP + N-Ribosylnicotinamide <=> ADP + H+ + Nicotinamide ribonucleotide  (cytosol)
   Genes: smf:Smon_0517

12. Nicotinamide-D-ribonucleotide amidohydrolase, EC 3.5.1.42
   H2O + Nicotinamide ribonucleotide <=> NH3 + Nicotinate ribonucleotide  (cytosol)
   Genes: smu:SMU_2086

13. Atp:Nicotinamide-Nucleotide Adenylyltransferase, Nucleus, EC 2.7.7.1, 2.7.7.18
   ATP + Nicotinate ribonucleotide => Deamido-NAD + PPi  (cytosol)
   Genes: tbv:H9L17_07660 or mul:MUL_3692 or obj:EIO64_03080 or smu:SMU_1799 or smf:Smon_0517

14. Nad(+) Synthetase, EC 6.3.1.5, 6.3.5.1
   ATP + NH3 + Deamido-NAD => NAD + PPi + AMP + 2 H+  (cytosol)
   Genes: smj:SMULJ23_1522

15. Deamino-NAD+ nucleotidohydrolase, EC 3.6.1.22, 3.6.1.9
   H2O + Deamido-NAD <=> AMP + 2 H+ + Nicotinate ribonucleotide  (cytosol)
   Genes: smut:SMUGS5_03775

16. Nicotinate D-ribonucleotide phosphohydrolase, EC 3.1.3.5
   H2O + Nicotinate ribonucleotide => Nicotinate D-ribonucleoside + Phosphate  (cytosol)
   Genes: llm:llmg_0192 or bih:BIP78_1623 or paee:R70331_06225

17. Nicotinate Mononucleotide Pyrophosphorylase (Carboxylating), EC 2.4.2.19
   CO2 + PPi + Nicotinate ribonucleotide => H+ + PRPP + Quinolinate  (cytosol)

18. Glycerone Phosphate:Iminosuccinate Alkyltransferase (Cyclizing), EC 2.5.1.72
   Quinolinate + 2 H2O + Phosphate + H+ => Iminoaspartate + Glycerone-phosphate  (cytosol)